OptFlux repository model iSS884: Arginine and proline metabolism
Organism: an organism that the file does not name
24 reactions and 17 genes.

- L-Glutamate 5-semialdehyde_C5H9NO3 <-> (S)-1-Pyrroline-5-carboxylate_C5H7NO2 + H2O_H2O in the mitochondria. Non enzymatic, no gene assigned.
- L-Glutamate 5-semialdehyde_C5H9NO3 + H2O_H2O + NAD+_C21H28N7O14P2 <-> H+_H + NADH_C21H29N7O14P2 + L-Glutamate_C5H9NO4 in the mitochondria. L-Glutamate 5-semialdehyde:NAD+ oxidoreductase, encoded by PICST_55391.
- H+_H + NADPH_C21H30N7O17P3 + N-Acetyl-L-glutamate 5-phosphate_C7H12NO8P -> NADP+_C21H29N7O17P3 + N-Acetyl-L-glutamate 5-semialdehyde_C7H11NO4 + Orthophosphate_H3PO4 in the mitochondria. N-Acetyl-L-glutamate-5-semialdehyde:NADP+ 5-oxidoreductase, encoded by PICST_55623.
- N-Acetyl-L-glutamate 5-semialdehyde_C7H11NO4 + L-Glutamate_C5H9NO4 -> N-Acetylornithine_C7H14N2O3 + 2-Oxoglutarate_C5H6O5 in the mitochondria. N2-Acetyl-L-ornithine:2-oxoglutarate aminotransferase, encoded by PICST_52948.
- N-Acetylornithine_C7H14N2O3 + L-Glutamate_C5H9NO4 -> L-Ornithine_C5H12N2O2 + N-Acetyl-L-glutamate_C7H11NO5 in the mitochondria. N2-Acetyl-L-ornithine:L-glutamate N-acetyltransferase, encoded by PICST_60752.
- N-Acetyl-L-glutamate_C7H11NO5 + ATP_C10H16N5O13P3 -> N-Acetyl-L-glutamate 5-phosphate_C7H12NO8P + ADP_C10H15N5O10P2 in the mitochondria. ATP:N-acetyl-L-glutamate 5-phosphotransferase, encoded by PICST_55623.
- L-Glutamate_C5H9NO4 + Acetyl-CoA_C23H38N7O17P3S -> N-Acetyl-L-glutamate_C7H11NO5 + CoA_C21H36N7O16P3S in the mitochondria. Acetyl-CoA:L-glutamate N-acetyltransferase, encoded by PICST_51037 or PICST_60752.
- L-Proline_C5H9NO2 + NAD+_C21H28N7O14P2 -> H+_H + NADH_C21H29N7O14P2 + (S)-1-Pyrroline-5-carboxylate_C5H7NO2 in the mitochondria. L-proline:(acceptor) oxidoreductase, encoded by PICST_84147.
- L-Glutamyl 5-phosphate_C5H10NO7P + NADPH_C21H30N7O17P3 + H+_H -> Orthophosphate_H3PO4 + L-Glutamate 5-semialdehyde_C5H9NO3 + NADP+_C21H29N7O17P3 in the cytosol. L-Glutamate-5-semialdehyde:NADP+ 5-oxidoreductase (phosphorylationg), encoded by PICST_90997.
- L-Glutamate 5-semialdehyde_C5H9NO3 <-> (S)-1-Pyrroline-5-carboxylate_C5H7NO2 + H2O_H2O in the cytosol. Non enzymatic, no gene assigned.
- (S)-1-Pyrroline-5-carboxylate_C5H7NO2 + H+_H + NADH_C21H29N7O14P2 -> L-Proline_C5H9NO2 + NAD+_C21H28N7O14P2 in the cytosol. L-Proline:NADP+ 5-oxidoreductase, encoded by PICST_35750.
- L-Proline_C5H9NO2 + Oxygen_O2 + 2-Oxoglutarate_C5H6O5 <-> Succinate_C4H6O4 + trans-4-Hydroxy-L-proline_C5H9NO3 + CO2_CO2 in the cytosol. L-Proline,2-oxoglutarate:oxygen oxidoreductase (4-hydroxylating), no gene assigned.
- ATP_C10H16N5O13P3 + Urea_CH4N2O + CO2_CO2 -> Orthophosphate_H3PO4 + ADP_C10H15N5O10P2 + Urea-1-carboxylate_C2H4N2O3 in the cytosol. Urea:carbon-dioxide ligase (ADP-forming), encoded by PICST_28452.
- H2O_H2O + Urea-1-carboxylate_C2H4N2O3 -> 2 NH3_NH3 + 2 CO2_CO2 in the cytosol. urea-1-carboxylate amidohydrolase, encoded by PICST_28452.
- trans-4-Hydroxy-L-proline_C5H9NO3 + NAD+_C21H28N7O14P2 -> L-1-Pyrroline-3-hydroxy-5-carboxylate_C5H7NO3 + H+_H + NADH_C21H29N7O14P2 in the cytosol. trans-4-Hydroxy-L-proline:NAD+ 5-oxidoreductase, encoded by PICST_35750.
- 2 H2O_H2O + L-1-Pyrroline-3-hydroxy-5-carboxylate_C5H7NO3 + NAD+_C21H28N7O14P2 -> L-erythro-4-Hydroxyglutamate_C5H9NO5 + H+_H + NADH_C21H29N7O14P2 in the cytosol. L-1-Pyrroline-3-hydroxy-5-carboxylate:NAD+ oxidoreductase, encoded by PICST_55391.
- L-erythro-4-Hydroxyglutamate_C5H9NO5 + 2-Oxoglutarate_C5H6O5 -> L-Glutamate_C5H9NO4 + D-4-Hydroxy-2-oxoglutarate_C5H6O6 in the cytosol. L-erythro-4-Hydroxyglutamate:2-oxoglutarate aminotransferase, encoded by PICST_66059 or PICST_80440.
- L-Glutamate_C5H9NO4 + ATP_C10H16N5O13P3 -> L-Glutamyl 5-phosphate_C5H10NO7P + ADP_C10H15N5O10P2 in the cytosol. ATP:L-glutamate 5-phosphotransferase, encoded by PICST_29301.
- D-4-Hydroxy-2-oxoglutarate_C5H6O6 -> Pyruvate_C3H4O3 + Glyoxylate_C2H2O3 in the cytosol. D-4-Hydroxy-2-oxoglutarate glyoxylate-lyase, no gene assigned.
- H2O_H2O + N-Acetylornithine_C7H14N2O3 -> Acetate_C2H4O2 + L-Ornithine_C5H12N2O2 in the cytosol. N2-Acetyl-L-ornithine amidohydrolase, encoded by PICST_28027.
- L-Ornithine_C5H12N2O2 -> Putrescine_C4H12N2 + CO2_CO2 in the cytosol. L-ornithine carboxy-lyase (putrescine-forming), encoded by PICST_90612.
- Carbamoyl phosphate_CH4NO5P + L-Ornithine_C5H12N2O2 -> Orthophosphate_H3PO4 + L-Citrulline_C6H13N3O3 in the cytosol. Carbamoyl-phosphate:L-ornithine carbamoyltransferase, encoded by PICST_35868.
- L-Ornithine_C5H12N2O2 + 2-Oxoglutarate_C5H6O5 -> L-Glutamate 5-semialdehyde_C5H9NO3 + L-Glutamate_C5H9NO4 in the cytosol. L-Ornithine:2-oxo-acid aminotransferase, encoded by PICST_77538.
- H2O_H2O + L-Arginine_C6H14N4O2 -> L-Ornithine_C5H12N2O2 + Urea_CH4N2O in the cytosol. L-Arginine amidinohydrolase, encoded by PICST_78364.

Genes: PICST_55623, PICST_90997, PICST_28027, PICST_51037, PICST_60752, PICST_28452, PICST_29301, PICST_90612, PICST_78364, PICST_55391, PICST_35750, PICST_84147, PICST_35868, PICST_66059, PICST_80440, PICST_52948, PICST_77538